One subsystem of AGORA2 Escherichia coli DEC8E, a genome-scale metabolic model of Escherichia coli DEC8E, version 2.01: 3 reactions and 5 genes.

- (R)-5-Diphosphomevalonate + ATP → ADP + Carbon dioxide + Isopentenyl diphosphate + hydrogenphosphate in the cytosol. Diphosphomevalonate Decarboxylase, Cytosol, encoded by WP_000137669.1.
- Isopentenyl diphosphate ⇌ Dimethylallyl diphosphate in the cytosol. Isopentenyl-Diphosphate D-Isomerase (EC 5.3.3.2), encoded by BE87_RS07390 or WP_001192826.1.
- Farnesyl diphosphate ⇌ alpha-Farnesene + Diphosphate in the cytosol. (2E,6E)-farnesyl-diphosphate diphosphate-lyase(alpha-farnesene-forming), encoded by WP_000918470.1 or BE87_RS09895.

Genes: WP_000137669.1, WP_000918470.1, BE87_RS09895, BE87_RS07390, WP_001192826.1

Subsystem: Squalene and cholesterol synthesis